One subsystem of BiGG (Jingyi-Cai/OptME), a genome-scale metabolic model of an organism or community that the file does not name: 26 reactions.
The model file names no subsystems; reactions are grouped by the subsystem or pathway that their identifiers have in BiGG, VMH, KEGG or MetaCyc, so a group may be only a fragment of its pathway.

- H2O + UDP-N-acetyl-D-glucosamine -> N-Acetyl-D-mannosamine + H+ + UDP in the cytosol. UDP-N-acetyl-D-glucosamine 2-epimerase (Hydrolysis) (EC 3.2.1.183, 5.1.3.14, 5.1.3.7), no gene assigned.
- N-Acetyl-D-glucosamine <-> N-Acetyl-D-mannosamine in the cytosol. N-acetylglucosamine 2-epimerase (EC 5.1.3.8), no gene assigned.
- UDP-N-acetyl-D-glucosamine -> UDP-N-acetyl-D-galactosamine in the cytosol. UDP-N-acetylglucosamine 4-epimerase (EC 5.1.3.2, 5.1.3.7), no gene assigned.
- D-Glucosamine 1-phosphate + H+ + UTP -> Diphosphate + UDP-glucosamine in the cytosol. UAGDP2, no gene assigned.
- N-Acetyl-D-galactosamine + ATP -> N-Acetyl-D-galactosamine 1-phosphate + ADP + H+ in the cytosol. N-acetylgalactosamine kinase (EC 2.7.1.157, 2.7.1.162), no gene assigned.
- N-Acetyl-D-galactosamine 1-phosphate + H+ + UTP -> Diphosphate + UDP-N-acetyl-D-galactosamine in the cytosol. UDP-N-acetylgalactosamine diphosphorylase (EC 2.7.7.83), no gene assigned.
- N-Acetyl-D-mannosamine 6-phosphate + H2O + Phosphoenolpyruvate -> N-Acetylneuraminate 9-phosphate + Phosphate in the cytosol. N-Acetylneuraminate 9-phosphate pyruvate-lyase (pyruvate-phosphorylating) (EC 2.5.1.57), no gene assigned.
- N-Acetylneuraminate 9-phosphate + H2O -> N-Acetylneuraminate + Phosphate in the cytosol. N-Acetylneuraminate 9-phosphate phosphohydrolase (EC 3.1.3.29), no gene assigned.
- N-Acetylneuraminate + CTP -> CMP-N-acetylneuraminate + Diphosphate in the cytosol. CTP:N-acylneuraminate cytidylyltransferase (EC 2.7.7.43), no gene assigned.
- CMP-N-acetylneuraminate + H+ + NADPH + O2 -> CMP-N-glycoloylneuraminate + H2O + NADP+ in the cytosol. CMP-N-acetylneuraminate monooxygenase, NADH, no gene assigned.
- CMP-N-acetylneuraminate + H+ + NADH + O2 -> CMP-N-glycoloylneuraminate + H2O + NAD+ in the cytosol. CMP-N-acetylneuraminate monooxygenase, NADPH (EC 1.14.18.2), no gene assigned.
- Chtn c + 2 H2O -> 3 N-Acetyl-D-glucosamine in the cytosol. CHTNASE, no gene assigned.
- Chtn c + 2 H2O -> 3 N-Acetyl-D-glucosamine in the extracellular space. Chitinase, extracellular, no gene assigned.
- ATP + D-Glucosamine -> ADP + D-Glucosamine 6-phosphate + H+ in the cytosol. Hexokinase (D-glucosamine:ATP) (EC 2.7.1.1, 2.7.1.8), no gene assigned.
- GDP-4-dehydro-6-deoxy-D-mannose + H+ + NADH -> GDP-L-fucose + NAD+ in the cytosol. GDP-L-fucose:NADP+ 4-oxidoreductase (3,5-epimerizing) Fructose and mannose metabolism EC:1.1.1.271, no gene assigned.
- H+ + UDP-D-glucuronate -> CO2 + UDP-D-xylose in the endoplasmic reticulum. UDP-D-Glucuronate Carboxy-Lyase (UDP-D-Xylose-Forming), no gene assigned.
- N-Acetyl-D-galactosamine + ITP -> N-Acetyl-D-galactosamine 1-phosphate + H+ + IDP in the cytosol. N-acetylgalactosamine kinase (ITP), no gene assigned.
- H2O + D-Mannose 6-phosphate + Phosphoenolpyruvate -> 2-keto-3-deoxy-D-glycero-D-galactononic acid 9-phosphate + Phosphate in the cytosol. N-Acetylneuraminate 9-phosphate pyruvate-lyase (pyruvate-phosphorylating), no gene assigned.
- H2O + 2-keto-3-deoxy-D-glycero-D-galactononic acid 9-phosphate -> 2-keto-3-deoxy-D-glycero-D-galactononic acid + Phosphate in the cytosol. 2-keto-3deoxy-D-glycero-D-galactononic acid phosphohydrolase, no gene assigned.
- N-Acetylneuraminate + CTP -> CMP-N-acetylneuraminate + Diphosphate in the nucleus. CMP sialic acid synthase, nuclear (EC 2.7.7.43), no gene assigned.
- H2O + UDP-N-acetyl-D-glucosamine -> N-Acetyl-D-mannosamine + H+ + UDP in the endoplasmic reticulum. UDP-N-acetyl-D-glucosamine 2-epimerase Aminosugars metabolism EC:5.1.3.14 (EC 3.2.1.183, 5.1.3.7), no gene assigned.
- D-Glucosamine + ITP -> D-Glucosamine 6-phosphate + H+ + IDP in the cytosol. Glycolysis / Glyconeogenesis EC:2.7.1.1, no gene assigned.
- DATP + D-Glucosamine -> DADP + D-Glucosamine 6-phosphate + H+ in the cytosol. Glycolysis / Glyconeogenesis EC:2.7.1.1, no gene assigned.
- 2 Chtn c + H2O -> 3 Chitobiose in the extracellular space. EC:3.2.1.14, no gene assigned.
- Chitobiose [extracellular space] -> Chitobiose [compartment l]. Transport reaction, no gene assigned.
- Chitobiose + H2O -> 2 N-Acetyl-D-glucosamine in the compartment l. Beta-N-acetylhexosaminidase Aminosugars metabolism EC:3.2.1.52, no gene assigned.

Subsystem: Aminosugar metabolism